Pathway: Fatty acid biosynthesis - Streptococcus suis T15
KEGG pathway ssui00061
Organism: Streptococcus suis T15 (Prokaryotes > Bacteria > Bacilli > Streptococcus)
The steps and any description are KEGG's general ones. This genome's genes are matched to them by orthology.
Class: Metabolism > Lipid metabolism

## Fatty acid biosynthesis, elongation (module M00083, complete in this genome)
1. Acetyl-[acyl-carrier protein] + Malonyl-[acyl-carrier protein] => Acetoacetyl-[acp]. Acetyl-[acyl-carrier protein] + Malonyl-[acyl-carrier protein] <=> Acetoacetyl-[acp] + CO2 + Acyl-carrier protein (R04355, EC 2.3.1.179). Catalysed by 3-oxoacyl-[acyl-carrier-protein] synthase II: fabF (T15_1860).
2. Acetoacetyl-[acp] <=> (3R)-3-Hydroxybutanoyl-[acyl-carrier protein]. (3R)-3-Hydroxybutanoyl-[acyl-carrier protein] + NADP+ <=> Acetoacetyl-[acp] + NADPH + H+ (R04533, EC 1.1.1.100). Catalysed by 3-oxoacyl-[acyl-carrier protein] reductase: fabG (T15_1582), T15_1861.
3. (3R)-3-Hydroxybutanoyl-[acyl-carrier protein] <=> But-2-enoyl-[acyl-carrier protein]. (3R)-3-Hydroxybutanoyl-[acyl-carrier protein] <=> But-2-enoyl-[acyl-carrier protein] + H2O (R04428, EC 4.2.1.59). Catalysed by 3-hydroxyacyl-[acyl-carrier-protein] dehydratase: fabZ (T15_1858).
4. But-2-enoyl-[acyl-carrier protein] <=> Butyryl-[acp]. Butyryl-[acp] + NAD+ <=> But-2-enoyl-[acyl-carrier protein] + NADH + H+ (R04429, EC 1.3.1.9). Catalysed by enoyl-[acyl-carrier protein] reductase II: T15_0329, T15_1863.
5. Butyryl-[acp] + Malonyl-[acyl-carrier protein] => 3-Oxohexanoyl-[acp]. Butyryl-[acp] + Malonyl-[acyl-carrier protein] <=> 3-Oxohexanoyl-[acp] + CO2 + Acyl-carrier protein (R04952, EC 2.3.1.179). Catalysed by 3-oxoacyl-[acyl-carrier-protein] synthase II: fabF.
6. 3-Oxohexanoyl-[acp] <=> (3R)-3-Hydroxyhexanoyl-[acyl-carrier protein]. (3R)-3-Hydroxyhexanoyl-[acyl-carrier protein] + NADP+ <=> 3-Oxohexanoyl-[acp] + NADPH + H+ (R04953, EC 1.1.1.100). Catalysed by 3-oxoacyl-[acyl-carrier protein] reductase: fabG, T15_1861.
7. (3R)-3-Hydroxyhexanoyl-[acyl-carrier protein] <=> trans-Hex-2-enoyl-[acp]. (3R)-3-Hydroxyhexanoyl-[acyl-carrier protein] <=> trans-Hex-2-enoyl-[acp] + H2O (R04954, EC 4.2.1.59). Catalysed by 3-hydroxyacyl-[acyl-carrier-protein] dehydratase: fabZ.
8. trans-Hex-2-enoyl-[acp] <=> Hexanoyl-[acp]. Hexanoyl-[acp] + NAD+ <=> trans-Hex-2-enoyl-[acp] + NADH + H+ (R04955, EC 1.3.1.9). Catalysed by enoyl-[acyl-carrier protein] reductase II: T15_0329, T15_1863.
9. Hexanoyl-[acp] + Malonyl-[acyl-carrier protein] => 3-Oxooctanoyl-[acp]. Hexanoyl-[acp] + Malonyl-[acyl-carrier protein] <=> 3-Oxooctanoyl-[acp] + CO2 + Acyl-carrier protein (R04957, EC 2.3.1.179). Catalysed by 3-oxoacyl-[acyl-carrier-protein] synthase II: fabF.
10. 3-Oxooctanoyl-[acp] <=> (3R)-3-Hydroxyoctanoyl-[acyl-carrier protein]. (3R)-3-Hydroxyoctanoyl-[acyl-carrier protein] + NADP+ <=> 3-Oxooctanoyl-[acp] + NADPH + H+ (R04536, EC 1.1.1.100). Catalysed by 3-oxoacyl-[acyl-carrier protein] reductase: fabG, T15_1861.
11. (3R)-3-Hydroxyoctanoyl-[acyl-carrier protein] <=> trans-Oct-2-enoyl-[acp]. (3R)-3-Hydroxyoctanoyl-[acyl-carrier protein] <=> trans-Oct-2-enoyl-[acp] + H2O (R04537, EC 4.2.1.59). Catalysed by 3-hydroxyacyl-[acyl-carrier-protein] dehydratase: fabZ.
12. trans-Oct-2-enoyl-[acp] <=> Octanoyl-[acp]. Octanoyl-[acp] + NAD+ <=> trans-Oct-2-enoyl-[acp] + NADH + H+ (R04958, EC 1.3.1.9). Catalysed by enoyl-[acyl-carrier protein] reductase II: T15_0329, T15_1863.
13. Octanoyl-[acp] + Malonyl-[acyl-carrier protein] => 3-Oxodecanoyl-[acp]. Octanoyl-[acp] + Malonyl-[acyl-carrier protein] <=> 3-Oxodecanoyl-[acp] + CO2 + Acyl-carrier protein (R04960, EC 2.3.1.179). Catalysed by 3-oxoacyl-[acyl-carrier-protein] synthase II: fabF.
14. 3-Oxodecanoyl-[acp] <=> (3R)-3-Hydroxydecanoyl-[acyl-carrier protein]. (3R)-3-Hydroxydecanoyl-[acyl-carrier protein] + NADP+ <=> 3-Oxodecanoyl-[acp] + NADPH (R04534, EC 1.1.1.100). Catalysed by 3-oxoacyl-[acyl-carrier protein] reductase: fabG, T15_1861.
15. (3R)-3-Hydroxydecanoyl-[acyl-carrier protein] <=> trans-Dec-2-enoyl-[acp]. (3R)-3-Hydroxydecanoyl-[acyl-carrier protein] <=> trans-Dec-2-enoyl-[acp] + H2O (R04535, EC 4.2.1.59). Catalysed by 3-hydroxyacyl-[acyl-carrier-protein] dehydratase: fabZ.
16. trans-Dec-2-enoyl-[acp] <=> Decanoyl-[acp]. Decanoyl-[acp] + NAD+ <=> trans-Dec-2-enoyl-[acp] + NADH + H+ (R04961, EC 1.3.1.9). Catalysed by enoyl-[acyl-carrier protein] reductase II: T15_0329, T15_1863.
17. Decanoyl-[acp] + Malonyl-[acyl-carrier protein] => 3-Oxododecanoyl-[acp]. Decanoyl-[acp] + Malonyl-[acyl-carrier protein] <=> 3-Oxododecanoyl-[acp] + CO2 + Acyl-carrier protein (R04963, EC 2.3.1.179). Catalysed by 3-oxoacyl-[acyl-carrier-protein] synthase II: fabF.
18. 3-Oxododecanoyl-[acp] <=> (3R)-3-Hydroxydodecanoyl-[acyl-carrier protein]. (3R)-3-Hydroxydodecanoyl-[acyl-carrier protein] + NADP+ <=> 3-Oxododecanoyl-[acp] + NADPH + H+ (R04964, EC 1.1.1.100). Catalysed by 3-oxoacyl-[acyl-carrier protein] reductase: fabG, T15_1861.
19. (3R)-3-Hydroxydodecanoyl-[acyl-carrier protein] <=> trans-Dodec-2-enoyl-[acp]. (3R)-3-Hydroxydodecanoyl-[acyl-carrier protein] <=> trans-Dodec-2-enoyl-[acp] + H2O (R04965, EC 4.2.1.59). Catalysed by 3-hydroxyacyl-[acyl-carrier-protein] dehydratase: fabZ.
20. trans-Dodec-2-enoyl-[acp] <=> Dodecanoyl-[acyl-carrier protein]. Dodecanoyl-[acyl-carrier protein] + NAD+ <=> trans-Dodec-2-enoyl-[acp] + NADH + H+ (R04724, EC 1.3.1.9). Catalysed by enoyl-[acyl-carrier protein] reductase II: T15_0329, T15_1863.
21. Dodecanoyl-[acyl-carrier protein] + Malonyl-[acyl-carrier protein] => 3-Oxotetradecanoyl-[acp]. Dodecanoyl-[acyl-carrier protein] + Malonyl-[acyl-carrier protein] <=> 3-Oxotetradecanoyl-[acp] + CO2 + Acyl-carrier protein (R04726, EC 2.3.1.179). Catalysed by 3-oxoacyl-[acyl-carrier-protein] synthase II: fabF.
22. 3-Oxotetradecanoyl-[acp] <=> (3R)-3-Hydroxytetradecanoyl-[acyl-carrier protein]. (3R)-3-Hydroxytetradecanoyl-[acyl-carrier protein] + NADP+ <=> 3-Oxotetradecanoyl-[acp] + NADPH + H+ (R04566, EC 1.1.1.100). Catalysed by 3-oxoacyl-[acyl-carrier protein] reductase: fabG, T15_1861.
23. (3R)-3-Hydroxytetradecanoyl-[acyl-carrier protein] <=> trans-Tetradec-2-enoyl-[acp]. (3R)-3-Hydroxytetradecanoyl-[acyl-carrier protein] <=> trans-Tetradec-2-enoyl-[acp] + H2O (R04568, EC 4.2.1.59). Catalysed by 3-hydroxyacyl-[acyl-carrier-protein] dehydratase: fabZ.
24. trans-Tetradec-2-enoyl-[acp] <=> Tetradecanoyl-[acp]. Tetradecanoyl-[acp] + NAD+ <=> trans-Tetradec-2-enoyl-[acp] + NADH + H+ (R04966, EC 1.3.1.9). Catalysed by enoyl-[acyl-carrier protein] reductase II: T15_0329, T15_1863.
25. Tetradecanoyl-[acp] + Malonyl-[acyl-carrier protein] => 3-Oxohexadecanoyl-[acp]. Tetradecanoyl-[acp] + Malonyl-[acyl-carrier protein] <=> 3-Oxohexadecanoyl-[acp] + CO2 + Acyl-carrier protein (R04968, EC 2.3.1.179). Catalysed by 3-oxoacyl-[acyl-carrier-protein] synthase II: fabF.
26. 3-Oxohexadecanoyl-[acp] <=> (3R)-3-Hydroxypalmitoyl-[acyl-carrier protein]. (3R)-3-Hydroxypalmitoyl-[acyl-carrier protein] + NADP+ <=> 3-Oxohexadecanoyl-[acp] + NADPH + H+ (R04543, EC 1.1.1.100). Catalysed by 3-oxoacyl-[acyl-carrier protein] reductase: fabG, T15_1861.
27. (3R)-3-Hydroxypalmitoyl-[acyl-carrier protein] <=> trans-Hexadec-2-enoyl-[acp]. (3R)-3-Hydroxypalmitoyl-[acyl-carrier protein] <=> trans-Hexadec-2-enoyl-[acp] + H2O (R04544, EC 4.2.1.59). Catalysed by 3-hydroxyacyl-[acyl-carrier-protein] dehydratase: fabZ.
28. trans-Hexadec-2-enoyl-[acp] <=> Hexadecanoyl-[acp]. Hexadecanoyl-[acp] + NAD+ <=> trans-Hexadec-2-enoyl-[acp] + NADH + H+ (R04969, EC 1.3.1.9). Catalysed by enoyl-[acyl-carrier protein] reductase II: T15_0329, T15_1863.

## Fatty acid biosynthesis, initiation (module M00082, complete in this genome)
1. Acetyl-CoA <=> Malonyl-CoA. ATP + Acetyl-CoA + HCO3- <=> ADP + Orthophosphate + Malonyl-CoA (R00742, EC 6.4.1.2). Catalysed by acetyl-CoA carboxylase, biotin carboxylase subunit: accC (T15_1857); acetyl-CoA carboxylase carboxyl transferase subunit alpha: accA (T15_1855); acetyl-CoA carboxylase carboxyl transferase subunit beta: accD (T15_1856); acetyl-CoA carboxylase biotin carboxyl carrier protein: accB (T15_1859).
2. Malonyl-CoA => Malonyl-[acyl-carrier protein]. Malonyl-CoA + Acyl-carrier protein <=> CoA + Malonyl-[acyl-carrier protein] (R01626, EC 2.3.1.39). Catalysed by [acyl-carrier-protein] S-malonyltransferase: fabD (T15_1862).
3. From the substrate of step 1: Acetyl-CoA => Acetyl-[acyl-carrier protein]. Reaction R01624. No gene is listed for this step.
4. Acetyl-[acyl-carrier protein] + Malonyl-[acyl-carrier protein] => Acetoacetyl-[acp]. Reaction R04355 (fabF), as in step 1 of module M00083.
Alternative to steps 3-4: Acetyl-CoA + Malonyl-[acyl-carrier protein] => Acetoacetyl-[acp]. Acetyl-CoA + Malonyl-[acyl-carrier protein] <=> Acetoacetyl-[acp] + CoA + CO2 (R10707, EC 2.3.1.180). Catalysed by 3-oxoacyl-[acyl-carrier-protein] synthase III: fabH (T15_1865).

## Further reactions
Acyl-[acyl-carrier protein] + Malonyl-[acyl-carrier protein] => 3-Oxoacyl-[acyl-carrier protein]. Acyl-[acyl-carrier protein] + Malonyl-[acyl-carrier protein] <=> 3-Oxoacyl-[acyl-carrier protein] + CO2 + Acyl-carrier protein (R02768, EC 2.3.1.179). Catalysed by 3-oxoacyl-[acyl-carrier-protein] synthase II: fabF.
3-Oxoacyl-[acyl-carrier protein] <=> (3R)-3-Hydroxyacyl-[acyl-carrier protein]. (3R)-3-Hydroxyacyl-[acyl-carrier protein] + NADP+ <=> 3-Oxoacyl-[acyl-carrier protein] + NADPH + H+ (R02767, EC 1.1.1.100). Catalysed by 3-oxoacyl-[acyl-carrier protein] reductase: fabG, T15_1861.
(3R)-3-Hydroxyacyl-[acyl-carrier protein] <=> trans-2,3-Dehydroacyl-[acyl-carrier protein]. (3R)-3-Hydroxyacyl-[acyl-carrier protein] <=> trans-2,3-Dehydroacyl-[acyl-carrier protein] + H2O (R10208, EC 4.2.1.59). Catalysed by 3-hydroxyacyl-[acyl-carrier-protein] dehydratase: fabZ.
trans-2,3-Dehydroacyl-[acyl-carrier protein] <=> Acyl-[acyl-carrier protein]. Acyl-[acyl-carrier protein] + NAD+ <=> trans-2,3-Dehydroacyl-[acyl-carrier protein] + NADH + H+ (R01403, EC 1.3.1.9). Catalysed by enoyl-[acyl-carrier protein] reductase II: T15_0329, T15_1863.
Hexadecanoyl-[acp] + Malonyl-[acyl-carrier protein] => 3-Oxostearoyl-[acp]. Hexadecanoyl-[acp] + Malonyl-[acyl-carrier protein] <=> 3-Oxostearoyl-[acp] + Acyl-carrier protein + CO2 (R07762, EC 2.3.1.179). Catalysed by 3-oxoacyl-[acyl-carrier-protein] synthase II: fabF.
3-Oxostearoyl-[acp] <=> (3R)-3-Hydroxyoctadecanoyl-[acyl-carrier protein]. 3-Oxostearoyl-[acp] + NADPH + H+ <=> (3R)-3-Hydroxyoctadecanoyl-[acyl-carrier protein] + NADP+ (R07763, EC 1.1.1.100). Catalysed by 3-oxoacyl-[acyl-carrier protein] reductase: fabG, T15_1861.
(3R)-3-Hydroxyoctadecanoyl-[acyl-carrier protein] <=> (2E)-Octadecenoyl-[acp]. (3R)-3-Hydroxyoctadecanoyl-[acyl-carrier protein] <=> (2E)-Octadecenoyl-[acp] + H2O (R07764, EC 2.3.1.-, 4.2.1.-). Catalysed by 3-hydroxyacyl-[acyl-carrier-protein] dehydratase: fabZ.
(2E)-Octadecenoyl-[acp] <=> Octadecanoyl-[acyl-carrier protein]. (2E)-Octadecenoyl-[acp] + NADH + H+ <=> Octadecanoyl-[acyl-carrier protein] + NAD+ (R07765, EC 1.3.1.9). Catalysed by enoyl-[acyl-carrier protein] reductase II: T15_0329, T15_1863.
trans-Dec-2-enoyl-[acp] <=> cis-Dec-3-enoyl-[acp] (R07639, EC 5.3.3.14). Catalysed by trans-2-decenoyl-[acyl-carrier protein] isomerase: paaG (T15_1867).

## Other genes on the map
acpP (T15_0025): acyl carrier protein [K02078]
T15_1864: acyl carrier protein [K02078]

## Compounds on the reference map, across all species
Acetyl-CoA; Malonyl-CoA; Palmitoyl-CoA; Acyl-[acyl-carrier protein]; Acyl-carrier protein; Hexadecanoic acid; Malonate; Long-chain fatty acid; 3-Oxoacyl-[acyl-carrier protein]; trans-2,3-Dehydroacyl-[acyl-carrier protein]; (9Z)-Octadecenoic acid; Oleoyl-[acyl-carrier protein]; Malonyl-[acyl-carrier protein]; (3R)-3-Hydroxyacyl-[acyl-carrier protein]; Octadecanoic acid; Decanoic acid; Dodecanoic acid; Long-chain acyl-CoA; Acetyl-[acyl-carrier protein]; Octadecanoyl-[acyl-carrier protein]; cis-Dec-3-enoyl-[acp]; But-2-enoyl-[acyl-carrier protein]; (3R)-3-Hydroxybutanoyl-[acyl-carrier protein]; (3R)-3-Hydroxydecanoyl-[acyl-carrier protein]; (3R)-3-Hydroxyoctanoyl-[acyl-carrier protein]; (3R)-3-Hydroxypalmitoyl-[acyl-carrier protein]; (3R)-3-Hydroxytetradecanoyl-[acyl-carrier protein]; Dodecanoyl-[acyl-carrier protein]; Acetoacetyl-[acp]; Butyryl-[acp]; 3-Oxohexanoyl-[acp]; (3R)-3-Hydroxyhexanoyl-[acyl-carrier protein]; trans-Hex-2-enoyl-[acp]; Hexanoyl-[acp]; 3-Oxooctanoyl-[acp]; trans-Oct-2-enoyl-[acp]; Octanoyl-[acp]; 3-Oxodecanoyl-[acp]; trans-Dec-2-enoyl-[acp]; Decanoyl-[acp]; 3-Oxododecanoyl-[acp]; (3R)-3-Hydroxydodecanoyl-[acyl-carrier protein]; trans-Dodec-2-enoyl-[acp]; 3-Oxotetradecanoyl-[acp]; trans-Tetradec-2-enoyl-[acp]; Tetradecanoyl-[acp]; 3-Oxohexadecanoyl-[acp]; trans-Hexadec-2-enoyl-[acp]; Hexadecanoyl-[acp]; Octanoic acid; Tetradecanoic acid; (9Z)-Hexadecenoic acid; 3-Oxostearoyl-[acp]; (3R)-3-Hydroxyoctadecanoyl-[acyl-carrier protein]; (2E)-Octadecenoyl-[acp]; Hexadecenoyl-[acyl-carrier protein]; Long-chain acyl-[acyl-carrier protein]; n-7 Unsaturated acyl-[acyl-carrier protein]

## Modules complete in this genome
Fatty acid biosynthesis, initiation (M00082)
Fatty acid biosynthesis, elongation (M00083)

## Related pathways
Citrate cycle (TCA cycle); Fatty acid degradation; Mycolic acid biosynthesis; Glycerolipid metabolism; Glycerophospholipid metabolism; Pyruvate metabolism; Lipoic acid metabolism
